A KEGG organism pathway
Organism: Alteromonas stellipolaris LMG 21856 (Prokaryotes > Bacteria > other Gammaproteobacteria > Alteromonas)
The steps and any description are KEGG's general ones. This genome's genes are matched to them by orthology.

[Genes]
- AOR13_2576: Undecaprenyl-phosphate N-acetylglucosaminyl 1-phosphate transferase [K02851; EC 2.7.8.33, 2.7.8.35]

This pathway is O-Antigen repeat unit biosynthesis - Alteromonas stellipolaris LMG 21856.
KEGG pathway asp00542
Class: Metabolism > Glycan biosynthesis and metabolism
